One subsystem of GCF_020709315.1 (pascalaldo/bigg_models_data), a genome-scale metabolic model of an organism or community that the file does not name: 6 reactions and 6 genes.
The model file names no subsystems; reactions are grouped by the subsystem or pathway that their identifiers have in BiGG, VMH, KEGG or MetaCyc, so a group may be only a fragment of its pathway.

- D-Alanyl-D-alanine + H2O => 2 D-Alanine in the extracellular space. D alanyl aminopeptidase (EC 3.4.13.22), encoded by CLOINNGCF_020709315_00645.
- L-Glutamine + 5-[(5-phospho-1-deoxyribulos-1-ylamino)methylideneamino]-1-(5-phosphoribosyl)imidazole-4-carboxamide => 5-Amino-1-(5-Phospho-D-ribosyl)imidazole-4-carboxamide + D-erythro-1-(Imidazol-4-yl)glycerol 3-phosphate + L-Glutamate + H+ in the cytosol. Imidazole glycerol 3 phosphate synthase (EC 2.4.2.-, 4.1.3.-), encoded by CLOINNGCF_020709315_02215.
- D-erythro-1-(Imidazol-4-yl)glycerol 3-phosphate => H2O + 3-(Imidazol-4-yl)-2-oxopropyl phosphate in the cytosol. Imidazoleglycerol phosphate dehydratase (EC 4.2.1.19), encoded by CLOINNGCF_020709315_02230.
- L-Glutamate + 3-(Imidazol-4-yl)-2-oxopropyl phosphate <=> 2-Oxoglutarate + L-Histidinol phosphate in the cytosol. Histidinol phosphate transaminase (EC 2.6.1.9), encoded by CLOINNGCF_020709315_02225.
- L Methionine S oxide + Reduced thioredoxin => H2O + L-Methionine + Oxidized thioredoxin in the cytosol. L methionine S oxide reductase  trdrd (EC 1.8.4.13, 1.8.4.14), encoded by CLOINNGCF_020709315_10750.
- Carbamoyl phosphate + L Ornithine <=> L-Citrulline + H+ + Phosphate in the cytosol. Ornithine carbamoyltransferase (EC 2.1.3.3), encoded by CLOINNGCF_020709315_21580.

Genes: CLOINNGCF_020709315_00645, CLOINNGCF_020709315_02225, CLOINNGCF_020709315_02215, CLOINNGCF_020709315_02230, CLOINNGCF_020709315_10750, CLOINNGCF_020709315_21580

Subsystem: Amino acids and related molecules